Fructose and mannose metabolism in Mycoplasma haemocanis (strain Illinois)
Subsystem of Path2Models BMID000000140462, a genome-scale metabolic model of Mycoplasma haemocanis (strain Illinois). It holds 7 reactions and 4 genes.
The model assigns no subsystems; reactions are grouped by the KEGG pathway of their KEGG reaction, so a group may be only a fragment of its pathway. Arrows are two-way because the pipeline did not curate directions.

1. D-fructose-1,6-bisphosphate D-glyceraldehyde-3-phosphate-lyase (glycerone-phosphate-forming), EC 4.1.2.13
   D-fructofuranose 1,6-bisphosphate(4-) <-> D-glyceraldehyde 3-phosphate + glycerone phosphate  (intracellular)
   Genes: MHC_00225

2. D-glyceraldehyde-3-phosphate aldose-ketose-isomerase, EC 5.3.1.1
   glycerone phosphate <-> D-glyceraldehyde 3-phosphate  (intracellular)
   Genes: MHC_05725

3. D-Fructose 1-phosphate D-glyceraldehyde-3-phosphate-lyase, EC 4.1.2.13
   D-glyceraldehyde + glycerone phosphate <-> D-fructofuranose 1-phosphate(2-)  (intracellular)
   Genes: MHC_00225

4. ATP:D-fructose-6-phosphate 1-phosphotransferase, EC 2.7.1.11
   H(+) + D-fructofuranose 1,6-bisphosphate(4-) + ADP <-> ATP + beta-D-fructofuranose 6-phosphate(2-)  (intracellular)
   Genes: MHC_05475

5. D-Fructose-1,6-bisphosphate 1-phosphohydrolase, EC 3.1.3.11
   H2O + D-fructofuranose 1,6-bisphosphate(4-) <-> beta-D-fructofuranose 6-phosphate(2-) + phosphate  (intracellular)
   Genes: MHC_05475

6. diphosphate:D-fructose-6-phosphate 1-phosphotransferase, EC 2.7.1.90
   H(+) + D-fructofuranose 1,6-bisphosphate(4-) + phosphate <-> diphosphate(3-) + beta-D-fructofuranose 6-phosphate(2-)  (intracellular)
   Genes: MHC_05475

7. D-mannose 6-phosphate 1,6-phosphomutase, EC 5.4.2.8
   alpha-D-mannose 1-phosphate(2-) <-> D-mannopyranose 6-phosphate(2-)  (intracellular)
   Genes: MHC_05770